Path2Models BMID000000140733: Tropane, piperidine and pyridine alkaloid biosynthesis
Organism: Helicobacter pylori (strain ATCC 700392 / 26695)
2 reactions and 1 gene.
The model assigns no subsystems; reactions are grouped by the KEGG pathway of their KEGG reaction, so a group may be only a fragment of its pathway. Arrows are two-way because the pipeline did not curate directions.

1. L-Phenylalanine:2-oxoglutarate aminotransferase (MNXR32168_i), EC 2.6.1.1, 2.6.1.24, 2.6.1.42, 2.6.1.5, 2.6.1.57, 2.6.1.58, 2.6.1.60, 2.6.1.7, 2.6.1.9
   2-oxoglutarate + L-phenylalanine ⇌ keto-phenylpyruvate + L-glutamate  (intracellular)
   Genes: HP0672

2. L-phenylalanine:pyruvate aminotransferase (MNXR8072_i), EC 2.6.1.58
   pyruvate + L-phenylalanine ⇌ keto-phenylpyruvate + L-alanine zwitterion  (intracellular)
   Genes: HP0672